Rhodopseudomonas_palustris_CGA009_SEED_model (yms-xjtu/gsmmv1): Steroid biosynthesis
Organism: Rhodopseudomonas palustris CGA009
6 reactions and 6 genes.
The model file names no subsystems; reactions are grouped by the subsystem or pathway that their identifiers have in BiGG, VMH, KEGG or MetaCyc, so a group may be only a fragment of its pathway.

1. ergosterol:NADP+ D24(241)-oxidoreductase, EC 1.3.1.71
   NADPH + H+ + 5,7,22,24(28)-Ergostatetraenol -> NADP + Ergosterol  (cytosol_0)
   Genes: TX73_RS16910

2. rxn07312, EC 2.1.1.41
   S-Adenosyl-L-methionine + Cycloartenol -> S-Adenosyl-homocysteine + H+ + 24-Methylenecycloartanol  (cytosol_0)
   Genes: TX73_RS17830

3. cholesterol ester acylhydrolase, EC 3.1.1.13
   H2O + Cholesterol ester <-> Carboxylic acid + H+ + Cholesterol  (cytosol_0)
   Genes: TX73_RS18510

4. S-Adenosyl-L-methionine:zymosterol C-methyltransferase, EC 2.1.1.41
   S-Adenosyl-L-methionine + Zymosterol -> S-Adenosyl-homocysteine + H+ + Fecosterol  (cytosol_0)
   Genes: TX73_RS17830

5. Cycloeucalenol lyase (cyclopropane-decyclizing), EC 5.5.1.9
   Cycloeucalenol <-> Obtusifoliol  (cytosol_0)
   Genes: TX73_RS11125

6. Squalene,hydrogen-donor:oxygen oxidoreductase (2,3-epoxidizing), EC 1.14.13.132, 1.14.99.7
   NADPH + O2 + H+ + Supraene -> H2O + NADP + Squalene 2,3-oxide  (cytosol_0)
   Genes: TX73_RS08645 or TX73_RS01160

Genes: TX73_RS16910, TX73_RS17830, TX73_RS18510, TX73_RS11125, TX73_RS08645, TX73_RS01160